AGORA2 Ruminococcaceae nov ERR2221184: Citric acid cycle
Organism: Ruminococcaceae nov ERR2221184
11 reactions and 10 genes.

1. aconitase (half-reaction A, Citrate hydro-lyase) (ACONTa), EC 4.2.1.3
   Citrate ⇌ cis-Aconitate + H2O  (cytosol)
   Genes: ERR2221184.contigs.RAST.CDS.2793 and unknown gene

2. aconitase (half-reaction B, Isocitrate hydro-lyase) (ACONTb), EC 4.2.1.3
   cis-Aconitate + H2O ⇌ Isocitrate  (cytosol)
   Genes: ERR2221184.contigs.RAST.CDS.2793 and unknown gene

3. Oxaloacetate synthase, reversible (OAASr), EC 2.3.3.1, 2.3.3.3, 4.1.3.7
   Citrate + CoA + H+ ⇌ Acetyl-CoA + H2O + Oxaloacetate  (cytosol)
   Genes: ERR2221184.contigs.RAST.CDS.736 or ERR2221184.contigs.RAST.CDS.1957

4. 2-oxoglutarate synthase (rev) (OOR2r), EC 1.2.7.3
   CO2 + Reduced ferredoxin + Succinyl-CoA ⇌ 2-Oxoglutarate + CoA + Oxidized ferredoxin + H+  (cytosol)
   Genes: ERR2221184.contigs.RAST.CDS.2916 or ERR2221184.contigs.RAST.CDS.2918 or ERR2221184.contigs.RAST.CDS.2917 or ERR2221184.contigs.RAST.CDS.2915

5. succinate dehyrdogenase (SUCD4), EC 1.3.99.1
   FADH2 + Ubiquinone-8 ⇌ FAD + Ubiquinol-8  (cytosol)
   Genes: ERR2221184.contigs.RAST.CDS.2397 and unknown gene

6. fumarate reductase (FRD2), EC 1.3.99.1
   Fumarate + Menaquinol 8 → Menaquinone 8 + Succinate  (cytosol)
   Genes: ERR2221184.contigs.RAST.CDS.2397 or (unknown gene and ERR2221184.contigs.RAST.CDS.2397)

7. succinate dehydrogenase (SUCD1), EC 1.3.5.2
   FAD + Succinate ⇌ FADH2 + Fumarate  (cytosol)
   Genes: unknown genes and ERR2221184.contigs.RAST.CDS.2397

8. fumarate reductase (FRD3), EC 1.3.99.1
   2-Demethylmenaquinol 8 + Fumarate → 2-Demethylmenaquinone 8 + Succinate  (cytosol)
   Genes: ERR2221184.contigs.RAST.CDS.2397 or (unknown gene and ERR2221184.contigs.RAST.CDS.2397)

9. succinate dehydrogenase (irreversible) (SUCDi), EC 1.3.5.2
   Ubiquinone-8 + Succinate → Fumarate + Ubiquinol-8  (cytosol)
   Genes: ERR2221184.contigs.RAST.CDS.2397 or (unknown gene and ERR2221184.contigs.RAST.CDS.2397)

10. fumarate reductase (FRD7), EC 1.3.99.1
   Fumarate + Ubiquinol-8 → Ubiquinone-8 + Succinate  (cytosol)

11. Fumarase (FUM), EC 4.2.1.2
   Fumarate + H2O ⇌ L-malate  (cytosol)
   Genes: ERR2221184.contigs.RAST.CDS.716 or ERR2221184.contigs.RAST.CDS.717